stigma estolide biosynthesis in Phenylobacterium zucineum
Subsystem of Phenylobacterium-zucineum (paromita98/RECONSTRUCTION-OF-GENOME-SCALE-METABOLIC-MODEL), a genome-scale metabolic model of Phenylobacterium zucineum. It holds 17 reactions.

- Acyl-CoA + 2-Acyl-sn-glycerol 3-phosphate -> H+ + CoA + 1,2-diacyl-sn-glycerol 3-phosphate in the cytosol. Acyl-CoA:2-acyl-sn-glycerol-3-phosphate O-acyltransferase (EC 2.3.1.51), no gene assigned.
- H+ + Dodecanoyl-ACP + 1-dodecanoyl-sn-glycerol 3-phosphate -> ACP + 1,2-didodecanoyl-sn-glycerol 3-phosphate in the cytosol. 1-tetradecanoyl-sn-glycerol 3-phosphate O-acyltransferase (n-C12:0) (EC 2.3.1.51), no gene assigned.
- H+ + Myristoyl-ACP + 1-tetradecanoyl-sn-glycerol 3-phosphate <-> ACP + 1,2-ditetradecanoyl-sn-glycerol 3-phosphate in the cytosol. 1-tetradecanoyl-sn-glycerol 3-phosphate O-acyltransferase (n-C14:0) (EC 2.3.1.51), no gene assigned.
- Tetradecenoyl-ACP + 1-tetradec-7-enoyl-sn-glycerol 3-phosphate -> ACP + 1,2-ditetradec-7-enoyl-sn-glycerol 3-phosphate in the cytosol. 1-tetradec-7-enoyl-sn-glycerol 3-phosphate O-acyltransferase (n-C14:1) (EC 2.3.1.51), no gene assigned.
- Palmitoyl-ACP + 1-hexadecanoyl-sn-glycerol 3-phosphate -> ACP + 1,2-dihexadecanoyl-sn-glycerol 3-phosphate in the cytosol. 1-hexadecanoyl-sn-glycerol 3-phosphate O-acyltransferase (n-C16:0) (EC 2.3.1.51), no gene assigned.
- Hexadecenoyl-ACP + 1-hexadec-9-enoyl-sn-glycerol 3-phosphate -> ACP + 1,2-dihexadec-9-enoyl-sn-glycerol 3-phosphate in the cytosol. 1-hexadec-7-enoyl-sn-glycerol 3-phosphate O-acyltransferase (n-C16:1) (EC 2.3.1.51), no gene assigned.
- H+ + Octadecanoyl-ACP + 1-octadecanoyl-sn-glycerol 3-phosphate -> ACP + 1,2-dioctadecanoyl-sn-glycerol 3-phosphate in the cytosol. 1-octadecanoyl-sn-glycerol 3-phosphate O-acyltransferase (n-C18:0) (EC 2.3.1.51), no gene assigned.
- Octadecenoyl-ACP + 1-octadec-11-enoyl-sn-glycerol 3-phosphate -> ACP + 1,2-dioctadec-11-enoyl-sn-glycerol 3-phosphate in the cytosol. 1-octadec-7-enoyl-sn-glycerol 3-phosphate O-acyltransferase (n-C18:1) (EC 2.3.1.51), no gene assigned.
- Palmitoyl-CoA + 1-hexadecanoyl-sn-glycerol 3-phosphate -> CoA + 1,2-dihexadecanoyl-sn-glycerol 3-phosphate in the cytosol. palmitoyl-1-acylglycerol-3-phosphate O-acyltransferase (EC 2.3.1.51), no gene assigned.
- H+ + Myristoyl-CoA + 1-tetradecanoyl-sn-glycerol 3-phosphate -> CoA + 1,2-ditetradecanoyl-sn-glycerol 3-phosphate in the cytosol. myristoyl-1-acylglycerol-3-phosphate O-acyltransferase (EC 2.3.1.51), no gene assigned.
- H+ + strcoa + 1-octadecanoyl-sn-glycerol 3-phosphate -> CoA + 1,2-dioctadecanoyl-sn-glycerol 3-phosphate in the cytosol. stearoyl-1-acylglycerol-3-phosphate O-acyltransferase (EC 2.3.1.51), no gene assigned.
- fa11coa + 1-isoheptadecanoyl-sn-glycerol 3-phosphate -> H+ + CoA + 1,2-diisoheptadecanoyl-sn-glycerol 3-phosphate in the cytosol. isoheptadecanoyl-1-acylglycerol-3-phosphate O-acyltransferase (EC 2.3.1.51), no gene assigned.
- fa12coa + 1-anteisoheptadecanoyl-sn-glycerol 3-phosphate -> H+ + CoA + 1,2-dianteisoheptadecanoyl-sn-glycerol 3-phosphate in the cytosol. anteisoheptadecanoyl-1-acylglycerol-3-phosphate O-acyltransferase (EC 2.3.1.51), no gene assigned.
- fa1coa + 1-isotetradecanoyl-sn-glycerol 3-phosphate -> H+ + CoA + 1,2-diisotetradecanoyl-sn-glycerol 3-phosphate in the cytosol. isotetradecanoyl-1-acylglycerol-3-phosphate O-acyltransferase (EC 2.3.1.51), no gene assigned.
- fa3coa + 1-isopentadecanoyl-sn-glycerol 3-phosphate -> H+ + CoA + 1,2-diisopentadecanoyl-sn-glycerol 3-phosphate in the cytosol. isopentadecanoyl-1-acylglycerol-3-phosphate O-acyltransferase (EC 2.3.1.51), no gene assigned.
- fa4coa + 1-anteisopentadecanoyl-sn-glycerol 3-phosphate -> H+ + CoA + 1,2-dianteisopentadecanoyl-sn-glycerol 3-phosphate in the cytosol. anteisopentadecanoyl-1-acylglycerol-3-phosphate O-acyltransferase (EC 2.3.1.51), no gene assigned.
- fa6coa + 1-isohexadecanoyl-sn-glycerol 3-phosphate -> H+ + CoA + 1,2-diisohexadecanoyl-sn-glycerol 3-phosphate in the cytosol. isohexadecanoyl-1-acylglycerol-3-phosphate O-acyltransferase (EC 2.3.1.51), no gene assigned.